One subsystem of RBC-GEM (akey7/blood-storage-in-silico), a genome-scale metabolic model of an organism or community that the file does not name: 20 reactions and 7 genes.

1. Beta-N-Acetylhexosaminidase, EC 3.2.1.52
   GM2 + H2O -> N-acetylgalactosamine + GM3  (cytosol)
   Genes: HEXA or HEXB or (HEXA and HEXB)

2. Neuraminidase, EC 3.2.1.18
   GM3 + H2O -> N-Acetylneuraminate + LacCer pool  (cytosol)
   Genes: NEUR1 or NEUR2 or NEUR3

3. Neuraminidase, EC 3.2.1.18
   GM2 + H2O -> N-Acetylneuraminate + GA2  (cytosol)
   Genes: NEUR1 or NEUR2 or NEUR3

4. Beta-N-Acetylhexosaminidase, EC 3.2.1.52
   GA2 + H2O -> N-acetylgalactosamine + LacCer pool  (cytosol)
   Genes: HEXA or HEXB or (HEXA and HEXB)

5. Neuraminidase
   GD1a + H2O -> N-Acetylneuraminate + GM1  (extracellular space)
   Genes: NEUR1 or NEUR3

6. Neuraminidase
   GD3 + H2O -> N-Acetylneuraminate + GM3  (extracellular space)
   Genes: NEUR1 or NEUR3

7. Neuraminidase
   GM3 + H2O -> N-Acetylneuraminate + LacCer pool  (extracellular space)
   Genes: NEUR1 or NEUR3

8. Neuraminidase, EC 3.2.1.18
   GQ1b + H2O -> N-Acetylneuraminate + GT1b  (cytosol)
   Genes: NEUR1 or NEUR2 or NEUR3

9. Neuraminidase, EC 3.2.1.18
   GT1b + H2O -> N-Acetylneuraminate + GD1b  (cytosol)
   Genes: NEUR1 or NEUR2 or NEUR3

10. CMP-N-acetylneuraminate-beta-galactosamide-alpha-2,3-sialyltransferase, EC 2.4.99.4
   CMP-N-acetylneuraminate + GD1b -> CMP + GT1b + H+  (cytosol)
   Genes: SIA4A or SIA4B

11. Neuraminidase
   GD1b + H2O -> N-Acetylneuraminate + GM1  (cytosol)
   Genes: NEUR2

12. CMP-N-acetylneuraminate-beta-galactosamide-alpha-2,3-sialyltransferase, EC 2.4.99.4
   CMP-N-acetylneuraminate + GM1 -> CMP + GD1a + H+  (cytosol)
   Genes: SIA4A or SIA4B

13. Neuraminidase
   GD1a + H2O -> N-Acetylneuraminate + GM1  (cytosol)
   Genes: NEUR1 or NEUR2 or NEUR3

14. Neuraminidase
   GM1 + H2O -> N-Acetylneuraminate + GA1  (cytosol)
   Genes: NEUR2

15. CMP-N-acetylneuraminate-beta-galactosamide-alpha-2,3-sialyltransferase, EC 2.4.99.4
   CMP-N-acetylneuraminate + GA1 -> CMP + GM1b + H+  (cytosol)
   Genes: SIA4A or SIA4B

16. Neuraminidase
   GQ1b + H2O -> N-Acetylneuraminate + GT1b  (extracellular space)
   Genes: NEUR1 or NEUR3

17. Neuraminidase
   GT1b + H2O -> N-Acetylneuraminate + GD1b  (extracellular space)
   Genes: NEUR1 or NEUR3

18. Neuraminidase
   GD1b + H2O -> N-Acetylneuraminate + GM1  (extracellular space)
   Genes: NEUR1 or NEUR3

19. Neuraminidase
   GD2 + H2O -> N-Acetylneuraminate + GM2  (extracellular space)
   Genes: NEUR1 or NEUR3

20. Neuraminidase
   GM1b + H2O -> N-Acetylneuraminate + GA1  (extracellular space)
   Genes: NEUR1 or NEUR3

Genes: HEXA, HEXB, SIA4A, SIA4B, NEUR2, NEUR1, NEUR3

Subsystem: Glycosphingolipid biosynthesis - ganglio series